One subsystem of Model Exported from COBRA Toolbox (hongzhonglu/yeast_GEM_multi_omics_analysis), a genome-scale metabolic model of Saccharomyces cerevisiae S288C: 105 reactions and 22 genes.

1. 2-oxoadipate and 2-oxoglutarate transport
   2-oxoadipic acid (s_0177) + 2-oxoglutarate (s_0180) <=> 2-oxoadipic acid (s_0176) + 2-oxoglutarate (s_0182)  (cytoplasm)
   Genes: ODC2 or ODC1

2. AKG transporter, mitochonrial
   2-oxoglutarate (s_0180) + citrate (s_0524) <=> 2-oxoglutarate (s_0182) + citrate (s_0522)  (cytoplasm)
   Genes: YHM2

3. citrate transport
   (S)-malate (s_0068) + citrate (s_0522) <=> (S)-malate (s_0066) + citrate (s_0524)  (cytoplasm)
   Genes: CTP1

4. malate transport
   (S)-malate (s_0066) + phosphate (s_1326) => (S)-malate (s_0068) + phosphate (s_1322)  (cytoplasm)
   Genes: DIC1

5. citrate transport
   citrate (s_0522) + phosphoenolpyruvate (s_1361) <=> citrate (s_0524) + phosphoenolpyruvate (s_1360)  (cytoplasm)
   Genes: CTP1

6. 3-hexaprenyl-4,5-dihydroxybenzoate transport
   3-hexaprenyl-4,5-dihydroxybenzoic acid (s_0212) <=> 3-hexaprenyl-4,5-dihydroxybenzoic acid (s_0213)  (cytoplasm)

7. ADP/ATP transporter
   ADP (s_0394) + ATP (s_0437) <=> ADP (s_0397) + ATP (s_0434)  (cytoplasm)
   Genes: PET9 or AAC3 or AAC1

8. coenzyme A transport
   coenzyme A (s_0529) => coenzyme A (s_0532)  (cytoplasm)
   Genes: LEU5

9. D-lactate transport
   (R)-lactate (s_0025) + H+ (s_0794) => (R)-lactate (s_0027) + H+ (s_0799)  (cytoplasm)

10. D-lactate/pyruvate antiport
   (R)-lactate (s_0025) + pyruvate (s_1401) <=> (R)-lactate (s_0027) + pyruvate (s_1399)  (cytoplasm)

11. GTP/GDP translocase
   GDP (s_0741) + GTP (s_0785) + H+ (s_0794) => GDP (s_0739) + GTP (s_0786) + H+ (s_0799)  (cytoplasm)
   Genes: GGC1

12. iron (II) transport
   iron(2+) (s_0924) => iron(2+) (s_0926)  (cytoplasm)
   Genes: MRS3 or MRS4

13. isopentenyl diphosphate transport
   isopentenyl diphosphate (s_0943) <=> isopentenyl diphosphate (s_0945)  (cytoplasm)

14. L-glutamate transport
   L-glutamate (s_0991) => L-glutamate (s_0993)  (cytoplasm)
   Genes: AGC1

15. ornithine transport
   H+ (s_0794) + ornithine (s_1268) => H+ (s_0799) + ornithine (s_1266)  (cytoplasm)
   Genes: ORT1

16. pentaprenyl diphosphate transport
   pentaprenyl diphosphate (s_1311) <=> pentaprenyl diphosphate (s_1313)  (cytoplasm)

17. phosphate transport
   H+ (s_0794) + phosphate (s_1322) => H+ (s_0799) + phosphate (s_1326)  (cytoplasm)
   Genes: PIC2 or MIR1

18. succinate transport
   phosphate (s_1326) + succinate (s_1458) => phosphate (s_1322) + succinate (s_1460)  (cytoplasm)
   Genes: DIC1

19. succinate-fumarate transport
   fumarate (s_0727) + succinate (s_1458) => fumarate (s_0725) + succinate (s_1460)  (cytoplasm)
   Genes: SFC1

20. 2-dehydro-3-deoxy-D-arabino-heptonate7-phohsphate transport
   7-phospho-2-dehydro-3-deoxy-D-arabino-heptonic acid (s_0349) <=> 7-phospho-2-dehydro-3-deoxy-D-arabino-heptonic acid (s_0350)  (cytoplasm)

21. 2-dehydropantoate transport
   2-dehydropantoate (s_0149) <=> 2-dehydropantoate (s_0150)  (cytoplasm)

22. 2-isopropylmalate transport
   2-isopropylmalate (s_0162) <=> 2-isopropylmalate (s_0164)  (cytoplasm)
   Genes: OAC1

23. 2-methyl-1-butanol transport
   2-methylbutanol (s_0169) <=> 2-methylbutanol (s_0171)  (cytoplasm)

24. 2-methylbutanal transport
   2-methylbutanal (s_0166) <=> 2-methylbutanal (s_0168)  (cytoplasm)

25. 2-methylpropanal transport
   isobutyraldehyde (s_0937) <=> isobutyraldehyde (s_0939)  (cytoplasm)

26. 2-oxobutanoate transporter
   2-oxobutanoate (s_0178) <=> 2-oxobutanoate (s_0179)  (cytoplasm)
   Genes: AQR1 or JEN1

27. 2-phenylethanol transport
   2-phenylethanol (s_0187) <=> 2-phenylethanol (s_0185)  (cytoplasm)

28. 3-carboxy-4-methyl-2-oxopentanoate transport
   (2S)-2-isopropyl-3-oxosuccinate (s_0010) <=> (2S)-2-isopropyl-3-oxosuccinate (s_0011)  (cytoplasm)

29. 3-methyl-2-oxopentanoate transport
   (S)-3-methyl-2-oxopentanoate (s_0056) <=> (S)-3-methyl-2-oxopentanoate (s_0060)  (cytoplasm)

30. 3-methylbutanal transport
   3-methylbutanal (s_0234) <=> 3-methylbutanal (s_0236)  (cytoplasm)
   Note: MetaNetX ID curated (PR #220)

31. 3-octaprenyl-4-hydroxybenzoate transport
   3-hexaprenyl-4-hydroxybenzoic acid (s_0215) <=> 3-hexaprenyl-4-hydroxybenzoic acid (s_0216)  (cytoplasm)

32. 4-aminobenzoate transport
   4-aminobenzoate (s_0271) <=> 4-aminobenzoate (s_0273)  (cytoplasm)

33. 4-aminobutanal transport
   4-aminobutanal (s_0274) <=> 4-aminobutanal (s_0275)  (cytoplasm)

34. 4-aminobutyrate transport
   gamma-aminobutyrate (s_0734) <=> gamma-aminobutyrate (s_0738)  (cytoplasm)

35. 4-hydroxy-2-oxoglutarate transport
   4-hydroxy-2-oxoglutarate (s_0282) <=> 4-hydroxy-2-oxoglutarate (s_0283)  (cytoplasm)

36. 4-hydroxybenzoate transport
   4-hydroxybenzoate (s_0286) <=> 4-hydroxybenzoate (s_0287)  (cytoplasm)

37. 5-aminolevulinate transport
   5-aminolevulinate (s_0315) <=> 5-aminolevulinate (s_0317)  (cytoplasm)

38. acetaldehyde transport
   acetaldehyde (s_0361) <=> acetaldehyde (s_0359)  (cytoplasm)

39. adenine transport
   adenine (s_0383) <=> adenine (s_0385)  (cytoplasm)

40. asparagine transport
   L-asparagine (s_0969) => L-asparagine (s_0971)  (cytoplasm)
   Genes: GNP1

41. CO2 transport
   carbon dioxide (s_0456) <=> carbon dioxide (s_0460)  (cytoplasm)

42. D-erythrose 4-phosphate transport
   D-erythrose 4-phosphate (s_0551) <=> D-erythrose 4-phosphate (s_0552)  (cytoplasm)

43. dhnpt transport
   7,8-dihydroneopterin (s_0343) <=> 7,8-dihydroneopterin (s_0344)  (cytoplasm)

44. dihydrofolate transport
   dihydrofolic acid (s_0625) <=> dihydrofolic acid (s_0626)  (cytoplasm)

45. dihydropteroate transport
   7,8-dihydropteroate (s_0347) <=> 7,8-dihydropteroate (s_0348)  (cytoplasm)
   Note: MetaNetX ID curated (PR #220)

46. dihydroxyacetone phosphate transport
   dihydroxyacetone phosphate (s_0632) <=> dihydroxyacetone phosphate (s_0629)  (cytoplasm)

47. ethanol transport, mitochondrial
   ethanol (s_0680) <=> ethanol (s_0682)  (cytoplasm)

48. farnesyl diphosphate transport
   farnesyl diphosphate (s_0190) <=> farnesyl diphosphate (s_0191)  (cytoplasm)

49. formate transport
   formate (s_0724) => formate (s_0722)  (cytoplasm)

50. glycerol-3-phosphate shuttle
   glycerol 3-phosphate (s_0767) <=> glycerol 3-phosphate (s_0770)  (cytoplasm)

51. glycine transport
   L-glycine (s_1003) <=> L-glycine (s_1005)  (cytoplasm)
   Genes: YMC1

52. glycoaldehyde transport
   glycolaldehyde (s_0775) <=> glycolaldehyde (s_0777)  (cytoplasm)

53. guanine transport
   guanine (s_0787) <=> guanine (s_0789)  (cytoplasm)

54. guanosine transport
   guanosine (s_0790) => guanosine (s_0792)  (cytoplasm)

55. hydroxymethylglutaryl-CoA transport
   3-hydroxy-3-methylglutaryl-CoA (s_0218) <=> 3-hydroxy-3-methylglutaryl-CoA (s_0221)  (cytoplasm)

56. indole-3-acetaldehyde transport
   indol-3-ylacetaldehyde (s_0850) <=> indol-3-ylacetaldehyde (s_0852)  (cytoplasm)

57. indole-3-acetate transport
   indole-3-acetate (s_0853) <=> indole-3-acetate (s_0854)  (cytoplasm)

58. isoamyl alcohol transport
   isoamylol (s_0929) <=> isoamylol (s_0931)  (cytoplasm)

59. isobutyl alcohol transport
   isobutanol (s_0932) <=> isobutanol (s_0934)  (cytoplasm)

60. L-alanine transport
   L-alanine (s_0957) => L-alanine (s_0955)  (cytoplasm)

61. L-erythro-4-hydroxyglutamate transport
   erythro-4-hydroxy-L-glutamic acid (s_0677) <=> erythro-4-hydroxy-L-glutamic acid (s_0678)  (cytoplasm)

62. L-isoleucine transport
   L-isoleucine (s_1018) => L-isoleucine (s_1016)  (cytoplasm)

63. L-proline transport
   L-proline (s_1035) <=> L-proline (s_1037)  (cytoplasm)

64. methionine transport
   L-methionine (s_1031) => L-methionine (s_1029)  (cytoplasm)
   Genes: GNP1

65. NH3 transport
   ammonium (s_0419) <=> ammonium (s_0421)  (cytoplasm)

66. O2 transport
   oxygen (s_1275) <=> oxygen (s_1278)  (cytoplasm)

67. panthetheine 4'-phosphate transport
   pantetheine 4'-phosphate (s_1307) <=> pantetheine 4'-phosphate (s_1308)  (cytoplasm)

68. phenylacetaldehyde transport
   phenylacetaldehyde (s_1318) <=> phenylacetaldehyde (s_1320)  (cytoplasm)

69. phenylalanine transport
   L-phenylalanine (s_1032) => L-phenylalanine (s_1034)  (cytoplasm)

70. protoporphyrinogen IX transport
   protoporphyrinogen (s_1384) <=> protoporphyrinogen (s_1385)  (cytoplasm)

71. PRPP transport
   PRPP (s_1386) <=> PRPP (s_1387)  (cytoplasm)

72. pyrophosphate transport
   diphosphate (s_0633) <=> diphosphate (s_0636)  (cytoplasm)

73. quinolinate transport
   quinolinate (s_1403) <=> quinolinate (s_1404)  (cytoplasm)

74. riboflavin transport
   riboflavin (s_1405) => riboflavin (s_1407)  (cytoplasm)

75. S-adenosyl-L-homocysteine transport
   S-adenosyl-L-homocysteine (s_1413) <=> S-adenosyl-L-homocysteine (s_1415)  (cytoplasm)

76. serine transport
   L-serine (s_1039) <=> L-serine (s_1042)  (cytoplasm)
   Genes: GNP1

77. threonine transport
   L-threonine (s_1045) => L-threonine (s_1047)  (cytoplasm)
   Genes: GNP1

78. tryptophan transport
   L-tryptophan (s_1048) => L-tryptophan (s_1050)  (cytoplasm)

79. tryptophol transport
   tryptophol (s_1529) <=> tryptophol (s_1531)  (cytoplasm)

80. tyrosine transport
   L-tyrosine (s_1051) => L-tyrosine (s_1053)  (cytoplasm)

81. valine transport
   L-valine (s_1056) <=> L-valine (s_1058)  (cytoplasm)

82. water diffusion
   H2O (s_0803) <=> H2O (s_0807)  (cytoplasm)

83. proton leak
   H+ (s_0794) => H+ (s_0799)  (cytoplasm)

84. heme a transport
   heme a (s_0811) <=> heme a (s_3714)  (cytoplasm)

85. N-acetyl-L-glutamate transport
   N-acetyl-L-glutamate (s_4173) <=> N-acetyl-L-glutamate (s_1192)  (cytoplasm)
   Note: added after the Biolog update (PR #149); N-acetyl-L-glutamate_N Source

86. nicotinate transport
   H+ (s_0794) + nicotinate (s_1219) <=> H+ (s_0799) + nicotinate (s_1221)  (cytoplasm)

87. propionyl-CoA transport
   ATP + H2O + propionyl-CoA => ADP + H+ + phosphate + propionyl-CoA  (cytoplasm)
   Note: added after Gapfilling (PR #185); unknown transporter

88. oleate transport
   oleate (s_1260) <=> oleate (s_3677)  (cytoplasm)

89. L-glutamine transport
   L-glutamine (s_0999) <=> L-glutamine (s_3755)  (cytoplasm)

90. O-acetyl-L-serine transport
   O-acetyl-L-serine (s_1234) <=> O-acetyl-L-serine (s_3905)  (cytoplasm)

91. hydrogen sulfide transport
   hydrogen sulfide (s_0841) <=> hydrogen sulfide (s_3906)  (cytoplasm)

92. L-cysteinylglycine transport
   H+ (s_0794) + L-cysteinylglycine (s_0983) <=> H+ (s_0799) + L-cysteinylglycine (s_3925)  (cytoplasm)

93. thiosulfate transport
   thiosulfate (s_4113) <=> thiosulfate (s_4010)  (cytoplasm)

94. sulphite transport
   sulphite (s_1469) <=> sulphite (s_4011)  (cytoplasm)

95. ethyl hexanoate transport, mitochondrial
   ethyl hexanoate (s_4212) <=> ethyl hexanoate (s_4221)  (cytoplasm)
   Note: added for FA ester pathways (PR #190)

96. ethyl octanoate transport, mitochondrial
   ethyl octanoate (s_4214) <=> ethyl octanoate (s_4222)  (cytoplasm)
   Note: added for FA ester pathways (PR #190)

97. ethyl butanoate transport, mitochondrial
   ethyl butanoate (s_4216) <=> ethyl butanoate (s_4223)  (cytoplasm)
   Note: added for FA ester pathways (PR #190)

98. hexyl acetate transport, mitochondrial
   hexyl acetate (s_4218) => hexyl acetate (s_4224)  (cytoplasm)
   Note: added for FA ester pathways (PR #190)

99. ethyl decanoate transport, mitochondrial
   ethyl decanoate (s_4220) => ethyl decanoate (s_4225)  (cytoplasm)
   Note: added for FA ester pathways (PR #190)

100. ethyl acetate transport, mitochondrial
   ethyl acetate (s_4231) => ethyl acetate (s_0685)  (cytoplasm)
   Note: added for FA ester pathways (PR #190)

101. 1-propyl alcohol transport, mitochondrial
   propanol (s_4235) <=> propanol (s_4233)  (cytoplasm)
   Note: added for FA ester pathways (PR #190)

102. methionol transport, mitochondrial
   methionol (s_4241) <=> methionol (s_4239)  (cytoplasm)
   Note: added for FA ester pathways (PR #190)

103. tyrosol transport, mitochondrial
   tyrosol (s_4247) <=> tyrosol (s_4245)  (cytoplasm)
   Note: added for FA ester pathways (PR #190)

104. ethyl propionate transport, mitochondrial
   ethyl propionate (s_4253) <=> ethyl propionate (s_4261)  (cytoplasm)
   Note: added for FA ester pathways (PR #190)

105. polyphosphate transport, c-m
   H+ (s_0794) + polyphosphate (s_4018) <=> H+ (s_0799) + polyphosphate (s_4291)  (cytoplasm)
   Note: Volatile esters and polyphosphate curation (PR #337)

Subsystem: Transport [c, m]